Cardiolipin Biosynthesis CL(i-14:0/i-14:0/a-13:0/i-22:0)[rac] (PW594107)

Organism: Bos taurus
Category: Metabolic
Propagated by homology from PW402234

Summary:
Cardiolipin (CL) is an important component of the inner mitochondrial membrane where it constitutes about 20% of the total lipid composition. It is essential for the optimal function of numerous enzymes that are involved in mitochondrial energy metabolism (Wikipedia). Cardiolipin biosynthesis occurs mainly in the mitochondria, but there also exists an alternative synthesis route for CDP-diacylglycerol that takes place in the endoplasmic reticulum. This second route may supplement this pathway. All membrane-localized enzymes are coloured dark green in the image. First, dihydroxyacetone phosphate (or glycerone phosphate) from glycolysis is used by the cytosolic enzyme glycerol-3-phosphate dehydrogenase [NAD(+)] to synthesize sn-glycerol 3-phosphate. Second, the mitochondrial outer membrane enzyme glycerol-3-phosphate acyltransferase esterifies an acyl-group to the sn-1 position of sn-glycerol 3-phosphate to form 1-acyl-sn-glycerol 3-phosphate (lysophosphatidic acid or LPA). Third, the enzyme 1-acyl-sn-glycerol-3-phosphate acyltransferase converts LPA into phosphatidic acid (PA or 1,2-diacyl-sn-glycerol 3-phosphate) by esterifying an acyl-group to the sn-2 position of the glycerol backbone. PA is then transferred to the inner mitochondrial membrane to continue cardiolipin synthesis. Fourth, magnesium-dependent phosphatidate cytidylyltransferase catalyzes the conversion of PA into CDP-diacylglycerol. Fifth, CDP-diacylglycerol--glycerol-3-phosphate 3-phosphatidyltransferase synthesizes phosphatidylglycerophosphate (PGP). Sixth, phosphatidylglycerophosphatase and protein-tyrosine phosphatase dephosphorylates PGP to form phosphatidylglycerol (PG). Last, cardiolipin synthase catalyzes the synthesis of cardiolipin by transferring a phosphatidyl group from a second CDP-diacylglycerol to PG. It requires a divalent metal cation cofactor.

Reactions among these elements:
1. Dihydroxyacetone phosphate + NADH => Glycerol 3-phosphate + NAD; enzyme: Glycerol-3-phosphate dehydrogenase [NAD(+)], cytoplasmic (GPD1)
2. Isotetradecanoyl-CoA + Glycerol 3-phosphate => Coenzyme A + LysoPA(i-14:0/0:0); enzyme: Glycerol-3-phosphate acyltransferase
3. LysoPA(i-14:0/0:0) + Isotetradecanoyl-CoA => PA(i-14:0/i-14:0) + Coenzyme A; enzyme: 1-Acyl-sn-glycerol-3-phosphate acyltransferase epsilon
4. Cytidine triphosphate + PA(i-14:0/i-14:0) => Pyrophosphate + CDP-DG(i-14:0/i-14:0); enzyme: Phosphatidate cytidylyltransferase 2
5. CDP-DG(i-14:0/i-14:0) + Glycerol 3-phosphate => PGP(i-14:0/i-14:0) + Cytidine monophosphate; enzyme: CDP-diacylglycerol--glycerol-3-phosphate 3-phosphatidyltransferase, mitochondrial

Proteins:
Glycerol-3-phosphate dehydrogenase [NAD(+)], cytoplasmic (GPD1, Q5EA88); Glycerol-3-phosphate dehydrogenase [NAD(+)], cytoplasmic (GPD1, Q2HJE6); Phosphatidate cytidylyltransferase 2 (CDS2, A0JNC1); CDP-diacylglycerol--glycerol-3-phosphate 3-phosphatidyltransferase, mitochondrial (PGS1, Q2KJ28); Glycerol-3-phosphate acyltransferase; 1-Acyl-sn-glycerol-3-phosphate acyltransferase epsilon; Phosphatidylglycerophosphatase and protein-tyrosine phosphatase 1; Cardiolipin synthase

Genes in the diagram:
GPAM, AGPAT4, PTPMT1, CRLS1

Metabolites:
CDP-DG(a-13:0/i-22:0); CDP-DG(i-14:0/i-14:0); Coenzyme A; Cytidine monophosphate; Cytidine triphosphate; Dihydroxyacetone phosphate; Glycerol 3-phosphate; Hydrogen Ion; Isotetradecanoyl-CoA; LysoPA(i-14:0/0:0); NAD; NADH; PA(i-14:0/i-14:0); PG(16:0/16:0); PGP(i-14:0/i-14:0); Phosphate; Pyrophosphate; Water